Cardiolipin Biosynthesis CL(18:1(9Z)/16:1(9Z)/20:2(11Z,14Z)/20:3(11Z,14Z,17Z)) (SMP0652214)

Organism: Rattus norvegicus
Category: Metabolite Pathway / Metabolic
Propagated by homology from SMP0214325

Description:
Cardiolipin (CL) is an important component of the inner mitochondrial membrane where it constitutes about 20% of the total lipid composition. It is essential for the optimal function of numerous enzymes that are involved in mitochondrial energy metabolism (Wikipedia). Cardiolipin biosynthesis occurs mainly in the mitochondria, but there also exists an alternative synthesis route for CDP-diacylglycerol that takes place in the endoplasmic reticulum. This second route may supplement this pathway. All membrane-localized enzymes are coloured dark green in the image. First, dihydroxyacetone phosphate (or glycerone phosphate) from glycolysis is used by the cytosolic enzyme glycerol-3-phosphate dehydrogenase [NAD(+)] to synthesize sn-glycerol 3-phosphate. Second, the mitochondrial outer membrane enzyme glycerol-3-phosphate acyltransferase esterifies an acyl-group to the sn-1 position of sn-glycerol 3-phosphate to form 1-acyl-sn-glycerol 3-phosphate (lysophosphatidic acid or LPA). Third, the enzyme 1-acyl-sn-glycerol-3-phosphate acyltransferase converts LPA into phosphatidic acid (PA or 1,2-diacyl-sn-glycerol 3-phosphate) by esterifying an acyl-group to the sn-2 position of the glycerol backbone. PA is then transferred to the inner mitochondrial membrane to continue cardiolipin synthesis. Fourth, magnesium-dependent phosphatidate cytidylyltransferase catalyzes the conversion of PA into CDP-diacylglycerol. Fifth, CDP-diacylglycerol--glycerol-3-phosphate 3-phosphatidyltransferase synthesizes phosphatidylglycerophosphate (PGP). Sixth, phosphatidylglycerophosphatase and protein-tyrosine phosphatase dephosphorylates PGP to form phosphatidylglycerol (PG). Last, cardiolipin synthase catalyzes the synthesis of cardiolipin by transferring a phosphatidyl group from a second CDP-diacylglycerol to PG. It requires a divalent metal cation cofactor.

References:
PMID 15057822, PMID 22673903, PMID 15489334, PMID 15632090